iJB785_no_zero_flux (pnnl-predictive-phenomics/syn_bmca): Lipopolysaccharide/O-antigen Biosynthesis
Organism: an organism or community that the file does not name
13 reactions and 22 genes.
The model file names no subsystems; reactions are grouped by the subsystem or pathway that their identifiers have in BiGG, VMH, KEGG or MetaCyc, so a group may be only a fragment of its pathway.

1. UDP-N-acetylglucosamine acyltransferase (Synechococcus elongatus 7942)
   R-3-hydroxypalmitoyl-[acyl-carrier protein] + UDP-N-acetyl-D-glucosamine => Acyl carrier protein + UDP-3-O-(3-hydroxyhexadecanoyl)-N-acetylglucosamine  (cytosol)
   Genes: SYNPCC7942_RS04790 or SYNPCC7942_RS12050

2. UDP-3-O-acetylglucosamine deacetylase (Synechococcus elongatus 7942)
   H2O + UDP-3-O-(3-hydroxyhexadecanoyl)-N-acetylglucosamine => Acetate + UDP-3-O-(3-hydroxyhexadecanoyl)-D-glucosamine  (cytosol)
   Genes: SYNPCC7942_RS04780

3. UDP-3-O-(3-hydroxypalmitoyl)glucosamine acyltransferase (Synechococcus elongatus 7942)
   R-3-hydroxypalmitoyl-[acyl-carrier protein] + UDP-3-O-(3-hydroxyhexadecanoyl)-D-glucosamine => Acyl carrier protein + H+ + UDP-2,3-bis(3-hydroxyhexadecanoyl)glucosamine  (cytosol)
   Genes: SYNPCC7942_RS07415

4. Lipid A disaccaride synthase (Synechococcus elongatus 7942)
   2,3-Bis(3-hydroxyhexadecanoyl)-beta-D-glucosaminyl 1-phosphate + UDP-2,3-bis(3-hydroxyhexadecanoyl)glucosamine => H+ + Lipid A Disaccharide (cyanobacterial) + UDP  (cytosol)
   Genes: SYNPCC7942_RS04795

5. 3-deoxy-D-manno-octulosonic acid transferase
   CMP-3-deoxy-D-manno-octulosonate + Lipid A Disaccharide (cyanobacterial) => CMP + KDO-lipid IV A (Synechococcus elongatus 7942)  (cytosol)
   Genes: SYNPCC7942_RS11620 and SYNPCC7942_RS11625

6. Inner core lipid A biosynthesis
   0.3128 GDP-L-fucose + 0.0865 KDO-lipid IV A (Synechococcus elongatus 7942) + 0.0558 Undecaprenyl-diphospho-N-acetylglucosamine-N-acetylmannosamine => 0.3128 GDP + Inner core oligosaccharide lipid A (Synechococcus elongatus 7942) + 0.0558 Undecaprenyl diphosphate  (cytosol)
   Genes: SYNPCC7942_RS11885 and SYNPCC7942_RS09555 and SYNPCC7942_RS10275 and SYNPCC7942_RS10280 and SYNPCC7942_RS10285 and SYNPCC7942_RS10290

7. Inner core lipid A transport (periplasm)
   ATP [cytosol] + H2O [cytosol] + Inner core oligosaccharide lipid A (Synechococcus elongatus 7942) [cytosol] => ADP [cytosol] + H+ [cytosol] + Inner core oligosaccharide lipid A (Synechococcus elongatus 7942) [periplasm] + Phosphate [cytosol]
   Genes: SYNPCC7942_RS00405

8. O-antigen ligation (periplasm)
   Inner core oligosaccharide lipid A (Synechococcus elongatus 7942) + O-antigen oligosaccharide (Synechococcus elongatus 7942) => O-antigen bound to core oligosaccharide lipid A (Synechococcus elongatus 7942) + H2O  (periplasm)
   Genes: SYNPCC7942_RS06375 and SYNPCC7942_RS05765

9. O-antigen LPS transport (extracellular)
   ATP [cytosol] + O-antigen bound to core oligosaccharide lipid A (Synechococcus elongatus 7942) [periplasm] + H2O [cytosol] => ADP [cytosol] + O-antigen bound to core oligosaccharide lipid A (Synechococcus elongatus 7942) [extracellular space] + H+ [cytosol] + Phosphate [cytosol]

10. UDP-sugar hydrolase (Synechococcus elongatus 7942)
   H2O + UDP-2,3-bis(3-hydroxyhexadecanoyl)glucosamine => 2 H+ + 2,3-Bis(3-hydroxyhexadecanoyl)-beta-D-glucosaminyl 1-phosphate + UMP  (cytosol)

11. O-antigen synthesis (Synechococcus elongatus 7942)
   2.2481 GDP-D-mannose + 0.0999 UDPglucose + 0.2775 UDPgalactose => 2.2481 GDP + 2.6255 H+ + O-antigen oligosaccharide (Synechococcus elongatus 7942) + 0.3774 UDP  (cytosol)
   Genes: SYNPCC7942_RS01430 and SYNPCC7942_RS09640 and SYNPCC7942_RS09645 and SYNPCC7942_RS09650 and SYNPCC7942_RS09570

12. O-antigen transport (periplasm)
   ATP [cytosol] + H2O [cytosol] + O-antigen oligosaccharide (Synechococcus elongatus 7942) [cytosol] => ADP [cytosol] + H+ [cytosol] + O-antigen oligosaccharide (Synechococcus elongatus 7942) [periplasm] + Phosphate [cytosol]
   Genes: SYNPCC7942_RS06375 and SYNPCC7942_RS05765

13. UDP-N-acetyl-D-mannosamine transferase
   UDP-N-acetyl-D-mannosamine + Undecaprenyl diphospho N-acetyl-glucosamine => H+ + UDP + Undecaprenyl-diphospho-N-acetylglucosamine-N-acetylmannosamine  (cytosol)
   Genes: SYNPCC7942_RS08420